1386968.3 (emmamglass/PATHGENN): Tryptophan metabolism
Organism: Francisella tularensis subsp. novicida PA10-7858
7 reactions and 9 genes.
The model file names no subsystems; reactions are grouped by the subsystem or pathway that their identifiers have in BiGG, VMH, KEGG or MetaCyc, so a group may be only a fragment of its pathway.
Identifiers like lagg:B0E33_10030 are KEGG genes, often of other species, which seem to stand in for this genome's matching genes.

reaction | equation | compartment | EC | gene rule | PMID
rxn38702_c: Indole Acetamide Hydrolase | Indole-3-acetamide + H2O → Indoleacetate + NH3 | cytosol | 3.5.1.4 | lagg:B0E33_10030 or vei:Veis_0353 | -
rxn31901_c: Indole-3-acetaldehyde:NAD+ oxidoreductase | Indoleacetaldehyde + H2O + NAD ⇌ NADH + 2 H+ + Indoleacetate | cytosol | 1.2.1.3 | sld:T261_0279 or ftn:FTN_0963 | -
rxn02743_c: 2-Aminomuconate Aminohydrolase | o-Aminomuconate + H2O → 4-Oxalocrotonate + NH3 | cytosol | 3.5.99.5 | mmai:sS8_3505 | -
rxn11962_c: Hydorogen-peroxide:hydrogen-peroxide oxidoreductase | 2 3-Hydroxyanthranilate + 4 O2 → 2 O2- + Cinnavalininate + 2 H2O2 + 2 H+ | cytosol | 1.11.1.21, 1.11.1.6 | ftd:AS84_42 | -
rxn33432_c: 5-Hydroxyindoleacetaldehyde:NAD+ oxidoreductase | 5-Hydroxyindoleacetaldehyde + H2O + NAD ⇌ 5-Hydroxyindoleacetate + NADH + 2 H+ | cytosol | 1.2.1.3 | sld:T261_0279 or ftn:FTN_0963 | -
rxn18925_c: Indolepyruvate Decarboxylase | Indolepyruvate + H+ ⇌ CO2 + Indoleacetaldehyde | cytosol | 4.1.1.43, 4.1.1.74 | fph:Fphi_1598 or fcf:FNFX1_0108 | -
rxn33618_c: 2-Oxoadipate Dehydrogenase Complex | NAD + CoA + 2-Oxoadipate ⇌ Glutaryl-CoA + NADH + CO2 | cytosol | 1.2.4.2, 1.8.1.4, 2.3.1.61 | ftd:AS84_855 | -

Genes: lagg:B0E33_10030, vei:Veis_0353, mmai:sS8_3505, ftd:AS84_42, sld:T261_0279, ftn:FTN_0963, fph:Fphi_1598, fcf:FNFX1_0108, ftd:AS84_855